Pathway: Metabolic pathways - Streptomyces sp. RPA4-2 (part 6 of 9)
KEGG pathway srpz01100
Organism: Streptomyces sp. RPA4-2 (Prokaryotes > Bacteria > Actinomycetota > Streptomyces)
Derived from the reference map by orthology, which does not show that the pathway is active here.

Further reactions
- N-Acetyl-D-mannosamine 6-phosphate <=> N-Acetylneuraminate 9-phosphate. N-Acetylneuraminate 9-phosphate + Orthophosphate <=> N-Acetyl-D-mannosamine 6-phosphate + Phosphoenolpyruvate + H2O (R04435, EC 2.5.1.56). Catalysed by N-acetylneuraminate synthase: HEP85_24915.
- Very-long-chain acyl-CoA <=> Very-long-chain alpha-carboxyacyl-CoA. ATP + Very-long-chain acyl-CoA + HCO3- <=> ADP + Orthophosphate + Very-long-chain alpha-carboxyacyl-CoA (R13256, EC 6.4.1.-). Catalysed by acetyl-CoA/propionyl-CoA/long-chain acyl-CoA carboxylase, biotin carboxylase, biotin carboxyl carrier protein: HEP85_21115, HEP85_25145; propionyl-CoA/long-chain acyl-CoA carboxylase carboxyl transferase subunit: HEP85_25170; acyl-CoA carboxylase epsilon subunit: HEP85_25165.
- (2R)-3-Sulfolactate <=> 3-Sulfopyruvate. (2R)-3-Sulfolactate + NAD+ <=> 3-Sulfopyruvate + NADH + H+ (R07136, EC 1.1.1.37). Catalysed by malate dehydrogenase: HEP85_24565.
- Iminoaspartate <=> Quinolinate. Quinolinate + 2 H2O + Orthophosphate <=> Iminoaspartate + Glycerone phosphate (R04292, EC 2.5.1.72). Catalysed by quinolinate synthase: nadA (HEP85_12065).
- 3-Oxopropanoate <=> Acetyl-CoA. 3-Oxopropanoate + CoA + NAD+ <=> Acetyl-CoA + CO2 + NADH + H+ (R00705, EC 1.2.1.18, 1.2.1.27). Catalysed by malonate-semialdehyde dehydrogenase (acetylating) / methylmalonate-semialdehyde dehydrogenase: HEP85_03570, mmsA (HEP85_15180).
- 3-Oxopropanoate <=> Acetyl-CoA. 3-Oxopropanoate + CoA + NADP+ <=> Acetyl-CoA + CO2 + NADPH + H+ (R00706, EC 1.2.1.18). Catalysed by malonate-semialdehyde dehydrogenase (acetylating) / methylmalonate-semialdehyde dehydrogenase: HEP85_03570, mmsA.
- Octaketide bicyclic intermediate <=> (S)-Chiral alcohol. Octaketide bicyclic intermediate + NADPH + H+ <=> (S)-Chiral alcohol + NADP+ (R09306, EC 1.1.1.-). Catalysed by ketoreductase RED1: HEP85_32930.
- (S)-Chiral alcohol <=> (S)-Hemiketal (R09307). Catalysed by ketoreductase RED1: HEP85_32930.
- (S)-Hemiketal <=> (S)-DNPA. (S)-Hemiketal <=> (S)-DNPA + H2O (R09308, EC 4.2.1.-). Catalysed by ketoreductase RED1: HEP85_32930.
- 5-Carboxymethyl-2-hydroxymuconate <=> 5-Carboxy-2-oxohept-3-enedioate (R04379, EC 5.3.3.10). Catalysed by 5-carboxymethyl-2-hydroxymuconate isomerase: HEP85_12335.
- dTDP-3-methyl-4-oxo-2,6-dideoxy-D-glucose <=> dTDP-3-methyl-4-oxo-2,6-dideoxy-L-allose (R08934, EC 5.1.3.-). Catalysed by NDP-hexose 5-epimerase: HEP85_00610, HEP85_01255.
- 3-Aminopropanal <=> beta-Alanine. 3-Aminopropanal + NAD+ + H2O <=> beta-Alanine + NADH + H+ (R00904, EC 1.2.1.3). Catalysed by aldehyde dehydrogenase (NAD+): HEP85_04080, HEP85_05085, HEP85_09400, HEP85_12905, HEP85_22635, HEP85_25100.
- L-Aspartate <=> (2S)-2-Nitrobutanedioate. L-Aspartate + 3 NADPH + 3 H+ + 3 Oxygen <=> (2S)-2-Nitrobutanedioate + 3 NADP+ + 4 H2O (R12907, EC 1.14.13.248). Catalysed by L-aspartate N-monooxygenase (nitrosuccinate-forming): HEP85_13045.
- 8-Amino-7-(carboxyamino)nonanoate <=> Dethiobiotin. 8-Amino-7-(carboxyamino)nonanoate + ATP <=> Dethiobiotin + ADP + Orthophosphate (R12934, EC 6.3.3.3). Catalysed by dethiobiotin synthetase: bioD.
- UDP-N-acetyl-alpha-D-glucosamine <=> UDP-N-acetyl-2-amino-2-deoxy-D-glucuronate. UDP-N-acetyl-alpha-D-glucosamine + 2 NAD+ + H2O <=> UDP-N-acetyl-2-amino-2-deoxy-D-glucuronate + 2 NADH + 2 H+ (R00421, EC 1.1.1.136). Catalysed by UDP-N-acetyl-D-glucosamine dehydrogenase: HEP85_24315.
- UDP-2-acetamido-3-amino-2,3-dideoxy-alpha-D-glucuronate <=> UDP-2,3-diacetamido-2,3-dideoxy-alpha-D-glucuronate. Acetyl-CoA + UDP-2-acetamido-3-amino-2,3-dideoxy-alpha-D-glucuronate <=> CoA + UDP-2,3-diacetamido-2,3-dideoxy-alpha-D-glucuronate (R10100, EC 2.3.1.201). Catalysed by UDP-2-acetamido-3-amino-2,3-dideoxy-glucuronate N-acetyltransferase: HEP85_14275.
- Decaprenol phosphate + UDP-N-acetyl-D-glucosamine <=> GlcNAc-pyrophosphoryldecaprenol. UDP-N-acetyl-D-glucosamine + Decaprenol phosphate <=> UMP + GlcNAc-pyrophosphoryldecaprenol (R12075, EC 2.7.8.35). Catalysed by UDP-GlcNAc:undecaprenyl-phosphate/decaprenyl-phosphate GlcNAc-1-phosphate transferase: HEP85_27380.
- 1D-myo-Inositol 3-phosphate <=> myo-Inositol. 1D-myo-Inositol 3-phosphate + H2O <=> myo-Inositol + Orthophosphate (R01187, EC 3.1.3.25). Catalysed by myo-inositol-1(or 4)-monophosphatase: HEP85_29780, HEP85_40890.
- N4-Acetylaminobutanal <=> 4-Acetamidobutanoate. N4-Acetylaminobutanal + NAD+ + H2O <=> 4-Acetamidobutanoate + NADH + H+ (R05050, EC 1.2.1.3). Catalysed by aldehyde dehydrogenase (NAD+): HEP85_04080, HEP85_05085, HEP85_09400, HEP85_12905, HEP85_22635, HEP85_25100.
- L-Tyrosine <=> 3,4-Dihydroxy-L-phenylalanine. L-Tyrosine + Oxygen <=> 3,4-Dihydroxy-L-phenylalanine + H2O (R00731, EC 1.14.18.1). Catalysed by tyrosinase: HEP85_03855, HEP85_15025.
- 2-Oxo-2,3-dihydrofuran-5-acetate <=> 3-Oxoadipate. 2-Oxo-2,3-dihydrofuran-5-acetate + H2O <=> 3-Oxoadipate (R02991, EC 3.1.1.24). Catalysed by 3-oxoadipate enol-lactonase / 4-carboxymuconolactone decarboxylase: pcaC (HEP85_31375), pcaD (HEP85_33065).
- 1-Acyl-sn-glycerol 3-phosphate <=> Phosphatidate. Phosphatidate + CoA <=> 1-Acyl-sn-glycerol 3-phosphate + Acyl-CoA (R02241, EC 2.3.1.51). Catalysed by 1-acyl-sn-glycerol-3-phosphate acyltransferase: HEP85_06930, HEP85_08580, HEP85_09705, HEP85_11885.
- 1,2-Diacyl-sn-glycerol <=> Triacylglycerol. Triacylglycerol + CoA <=> 1,2-Diacyl-sn-glycerol + Acyl-CoA (R02251, EC 2.3.1.20). Catalysed by wax synthase / diacylglycerol O-acyltransferase: HEP85_19950, HEP85_33915.
- 2-Hydroxy-5-methyl-1-naphthoate <=> 2,7-Dihydroxy-5-methyl-1-naphthoate. 2-Hydroxy-5-methyl-1-naphthoate + 2 Reduced ferredoxin + 2 H+ + Oxygen <=> 2,7-Dihydroxy-5-methyl-1-naphthoate + 2 Oxidized ferredoxin + H2O (R10796, EC 1.14.15.31). Catalysed by 2-hydroxy-5-methyl-1-naphthoate 7-hydroxylase: HEP85_04745, HEP85_18450, HEP85_43865.
- Monodechloroaminopyrrolnitrin <=> Aminopyrrolnitrin. Monodechloroaminopyrrolnitrin + FADH2 + Cl- + Oxygen + H+ <=> Aminopyrrolnitrin + FAD + 2 H2O (R11106, EC 1.14.19.-). Catalysed by tetracycline 7-halogenase / FADH2 O2-dependent halogenase: HEP85_21235.
- 1,6-Anhydro-N-acetyl-beta-muramate <=> N-Acetylmuramic acid 6-phosphate. ATP + 1,6-Anhydro-N-acetyl-beta-muramate + H2O <=> ADP + N-Acetylmuramic acid 6-phosphate (R12755, EC 2.7.1.170). Catalysed by anhydro-N-acetylmuramic acid kinase: HEP85_02235.
- Prephenate <=> 3-(4-Hydroxyphenyl)pyruvate. Prephenate + NAD+ <=> 3-(4-Hydroxyphenyl)pyruvate + CO2 + NADH + H+ (R01728, EC 1.3.1.12). Catalysed by prephenate dehydrogenase: HEP85_09715.
- Benzaldehyde <=> Benzoate. Benzaldehyde + NAD+ + H2O <=> Benzoate + NADH + H+ (R01419, EC 1.2.1.28). Catalysed by benzaldehyde dehydrogenase (NAD): HEP85_34335.
- Pectin <=> Pectate. Pectin + n H2O <=> n Methanol + Pectate (R02362, EC 3.1.1.11). Catalysed by pectinesterase: HEP85_10455.
- Phthalate <=> cis-4,5-Dihydroxycyclohexa-1(6),2-diene-1,2-dicarboxylate. Phthalate + Oxygen + NADH + H+ <=> cis-4,5-Dihydroxycyclohexa-1(6),2-diene-1,2-dicarboxylate + NAD+ (R03630, EC 1.14.12.7). Catalysed by phthalate 4,5-dioxygenase: HEP85_06545.
- L-Arogenate <=> L-Phenylalanine. L-Arogenate <=> L-Phenylalanine + H2O + CO2 (R00691, EC 4.2.1.51). Catalysed by prephenate dehydratase: pheA.
- N-Acetyl-D-mannosamine <=> N-Acetylneuraminate. N-Acetylneuraminate + Orthophosphate <=> N-Acetyl-D-mannosamine + Phosphoenolpyruvate + H2O (R01804, EC 2.5.1.56). Catalysed by N-acetylneuraminate synthase: HEP85_24915.
- L-Glutamate 5-semialdehyde <=> L-Glutamate. L-Glutamate 5-semialdehyde + NADP+ + H2O <=> L-Glutamate + NADPH + H+ (R13148, EC 1.2.1.88). Catalysed by 1-pyrroline-5-carboxylate dehydrogenase: pruA (HEP85_28135).
- O-Acetyl-L-serine + Hydrogen sulfide <=> L-Cysteine. O-Acetyl-L-serine + Hydrogen sulfide <=> L-Cysteine + Acetate (R00897, EC 2.5.1.47). Catalysed by cysteine synthase: HEP85_05540.
- Nitrite <=> Ammonia. Ammonia + 3 NAD+ + 2 H2O <=> Nitrite + 3 NADH + 3 H+ (R00787, EC 1.7.1.15). Catalysed by nitrite reductase (NADH) large subunit: nirB (HEP85_13705); nitrite reductase (NADH) small subunit: nirD (HEP85_13710).
- Starch <=> D-Glucose 1-phosphate. Starch + Orthophosphate <=> Amylose + D-Glucose 1-phosphate (R02111, EC 2.4.1.1). Catalysed by glycogen phosphorylase: HEP85_27730.
- Hexadecanoic acid <=> Palmitoyl-CoA. ATP + Hexadecanoic acid + CoA <=> AMP + Palmitoyl-CoA + Diphosphate (R01280, EC 6.2.1.3). Catalysed by long-chain-fatty-acid---CoA ligase: HEP85_01385, HEP85_04505, HEP85_09320, HEP85_11930, HEP85_14075, HEP85_15145, HEP85_23400, HEP85_32120.
- Ubiquinone + NADH + H+ => Ubiquinol + NAD+. Ubiquinone + NADH + H+ + 4 H+ <=> Ubiquinol + NAD+ + 4 H+ (R11945, EC 7.1.1.2). Catalysed by NADH-quinone oxidoreductase subunit E: nuoE (HEP85_23485); NADH-quinone oxidoreductase subunit F: nuoF (HEP85_23490), HEP85_32160; NADH-quinone oxidoreductase subunit G: HEP85_23495; NADH-quinone oxidoreductase subunit H: nuoH (HEP85_23500), HEP85_23665; NADH-quinone oxidoreductase subunit I: nuoI (HEP85_23505), HEP85_23670; NADH-quinone oxidoreductase subunit J: HEP85_23510, HEP85_23675; NADH-quinone oxidoreductase subunit K: nuoK (HEP85_23515), nuoK (HEP85_23680); NADH-quinone oxidoreductase subunit L: nuoL (HEP85_23520), HEP85_23685; NADH-quinone oxidoreductase subunit M: HEP85_23525, HEP85_23690; NADH-quinone oxidoreductase subunit N: nuoN (HEP85_23530), HEP85_23695.
- D-Ribose 5-phosphate <=> 5-Phospho-alpha-D-ribose 1-diphosphate. ATP + D-Ribose 5-phosphate <=> AMP + 5-Phospho-alpha-D-ribose 1-diphosphate (R01049, EC 2.7.6.1). Catalysed by ribose-phosphate pyrophosphokinase: HEP85_17295, HEP85_35600.
- D-Ribose 5-phosphate + D-Glyceraldehyde 3-phosphate + L-Glutamine <=> Pyridoxal phosphate. D-Ribose 5-phosphate + D-Glyceraldehyde 3-phosphate + L-Glutamine <=> Pyridoxal phosphate + L-Glutamate + 3 H2O + Orthophosphate (R10089, EC 4.3.3.6). Catalysed by pyridoxal 5'-phosphate synthase pdxS subunit: pdxS (HEP85_08335); pyridoxal 5'-phosphate synthase pdxT subunit: pdxT (HEP85_08330).
- 2-Oxoadipate <=> Glutaryl-CoA. 2-Oxoadipate + CoA + NAD+ <=> Glutaryl-CoA + CO2 + NADH + H+ (R01933, EC 1.2.1.-). Catalysed by dihydrolipoyl dehydrogenase: lpdA; 2-oxoglutarate dehydrogenase E2 component (dihydrolipoamide succinyltransferase): HEP85_37095.
- Cadaverine <=> N-Hydroxycadaverine. Cadaverine + FADH2 + Oxygen <=> N-Hydroxycadaverine + FAD + H2O (R13598, EC 1.14.13.-). Catalysed by putrescine/cadaverine/1,3-diaminopropane N-hydroxylase: HEP85_15455.
- Malonyl-[acyl-carrier protein] + Hexadecanoyl-[acp] <=> 3-Oxostearoyl-[acp]. Hexadecanoyl-[acp] + Malonyl-[acyl-carrier protein] <=> 3-Oxostearoyl-[acp] + Acyl-carrier protein + CO2 (R07762, EC 2.3.1.179). Catalysed by 3-oxoacyl-[acyl-carrier-protein] synthase II: HEP85_01315, HEP85_01330, fabF, HEP85_27065, HEP85_43840.
- 3-Oxostearoyl-[acp] <=> (3R)-3-Hydroxyoctadecanoyl-[acyl-carrier protein]. 3-Oxostearoyl-[acp] + NADPH + H+ <=> (3R)-3-Hydroxyoctadecanoyl-[acyl-carrier protein] + NADP+ (R07763, EC 1.1.1.100). Catalysed by 3-oxoacyl-[acyl-carrier protein] reductase: HEP85_01340, HEP85_01885, HEP85_03030, fabG, HEP85_10155, HEP85_18050, HEP85_29255, HEP85_42440, HEP85_42750, HEP85_42895.
- (3R)-3-Hydroxyoctadecanoyl-[acyl-carrier protein] <=> (2E)-Octadecenoyl-[acp]. (3R)-3-Hydroxyoctadecanoyl-[acyl-carrier protein] <=> (2E)-Octadecenoyl-[acp] + H2O (R07764, EC 2.3.1.-, 4.2.1.-). Catalysed by 3-hydroxyacyl-[acyl-carrier-protein] dehydratase: HEP85_01325, HEP85_01335.
- Octanoic acid <=> [Lipoyl-carrier protein E2]-N6-octanoyl-L-lysine. ATP + Octanoic acid + Lipoyl-carrier protein E2 <=> [Lipoyl-carrier protein E2]-N6-octanoyl-L-lysine + AMP + Diphosphate (R12429, EC 6.3.1.20). Catalysed by lipoate---protein ligase: HEP85_31515.
- Retinol <=> Retinal. Retinol + NAD+ <=> Retinal + NADH + H+ (R02124, EC 1.1.1.1). Catalysed by alcohol dehydrogenase: HEP85_36355; S-(hydroxymethyl)glutathione dehydrogenase / alcohol dehydrogenase: HEP85_09395, HEP85_12800; alcohol dehydrogenase, propanol-preferring: HEP85_03895, HEP85_06675, HEP85_07445.
- CoA <=> Acyl-carrier protein. CoA + Apo-[acyl-carrier protein] <=> Adenosine 3',5'-bisphosphate + Acyl-carrier protein (R01625, EC 2.7.8.7, 2.7.8.-). Catalysed by holo-[acyl-carrier protein] synthase: HEP85_24145; enterobactin synthetase component D / holo-[acyl-carrier protein] synthase: HEP85_32780; 4'-phosphopantetheinyl transferase: HEP85_00945, HEP85_01390, HEP85_01445, HEP85_20580, HEP85_21185.
- Acyl-carrier protein <=> Pantetheine 4'-phosphate. Acyl-carrier protein + H2O <=> Pantetheine 4'-phosphate + Apo-[acyl-carrier protein] (R01623, EC 3.1.4.14). Catalysed by acyl carrier protein phosphodiesterase: HEP85_41405.
- Hexadecanoyl-[acp] <=> Hexadecenoyl-[acyl-carrier protein]. Hexadecanoyl-[acp] + 2 Reduced ferredoxin + Oxygen + 2 H+ <=> Hexadecenoyl-[acyl-carrier protein] + 2 Oxidized ferredoxin + 2 H2O (R08161, EC 1.14.19.2). Catalysed by acyl-[acyl-carrier protein] desaturase: HEP85_33170.
- Acetoacetyl-CoA <=> Acetoacetate. ATP + Acetoacetate + CoA <=> AMP + Diphosphate + Acetoacetyl-CoA (R01357, EC 6.2.1.16). Catalysed by acetoacetyl-CoA synthetase: HEP85_07640, HEP85_39890.
- Acetoacetyl-CoA <=> (S)-3-Hydroxybutanoyl-CoA. (S)-3-Hydroxybutanoyl-CoA + NADP+ <=> Acetoacetyl-CoA + NADPH + H+ (R01976, EC 1.1.1.157). Catalysed by 3-hydroxybutyryl-CoA dehydrogenase: HEP85_03290, HEP85_08710, HEP85_21335, HEP85_27445, HEP85_31825.
- (S)-3-Hydroxybutanoyl-CoA <=> (R)-3-Hydroxybutanoyl-CoA (R03276, EC 5.1.2.3). Catalysed by 3-hydroxyacyl-CoA dehydrogenase / enoyl-CoA hydratase / 3-hydroxybutyryl-CoA epimerase: HEP85_33230.
- Butanoyl-CoA <=> Crotonoyl-CoA. Butanoyl-CoA + NADP+ <=> Crotonoyl-CoA + NADPH + H+ (R09738, EC 1.3.1.86). Catalysed by crotonyl-CoA reductase: ccrA (HEP85_31815).
- 3-Oxopropanoate <=> beta-Alanine. beta-Alanine + 2-Oxoglutarate <=> 3-Oxopropanoate + L-Glutamate (R00908, EC 2.6.1.19, 2.6.1.55). Catalysed by 4-aminobutyrate aminotransferase: HEP85_31455; 4-aminobutyrate aminotransferase / (S)-3-amino-2-methylpropionate transaminase / 5-aminovalerate transaminase: gabT; taurine---2-oxoglutarate transaminase: HEP85_22180.
- Propanoyl-CoA <=> Propanoyl phosphate. Propanoyl-CoA + Orthophosphate <=> Propanoyl phosphate + CoA (R00921, EC 2.3.1.8). Catalysed by phosphate acetyltransferase: pta.
- Methylmalonate <=> (R)-Methylmalonyl-CoA. Methylmalonate + CoA + ATP <=> (R)-Methylmalonyl-CoA + AMP + Diphosphate (R03383, EC 6.2.1.-). Catalysed by malonyl-CoA/methylmalonyl-CoA synthetase: HEP85_13585.
- Propanoyl-CoA <=> 2-Methylacetoacetyl-CoA. Propanoyl-CoA + Acetyl-CoA <=> CoA + 2-Methylacetoacetyl-CoA (R00927, EC 2.3.1.16). Catalysed by acetyl-CoA acyltransferase: HEP85_07305, HEP85_11340, HEP85_12840, HEP85_12960, HEP85_30140.
- Propanoyl-CoA <=> Enzyme N6-(S-propyldihydrolipoyl)lysine. Propanoyl-CoA + Enzyme N6-(dihydrolipoyl)lysine <=> CoA + Enzyme N6-(S-propyldihydrolipoyl)lysine (R10998, EC 2.3.1.168). Catalysed by 2-oxoisovalerate dehydrogenase E2 component (dihydrolipoyl transacylase): HEP85_21360, HEP85_21440.
- 2-Chloro-3-oxoadipate <=> 2,5-Dichloro-4-oxohex-2-enedioate. 2,5-Dichloro-4-oxohex-2-enedioate + 2 NADH + 2 H+ <=> 2-Chloro-3-oxoadipate + Hydrochloric acid + 2 NAD+ (R06848, EC 1.3.1.32). Catalysed by maleylacetate reductase: HEP85_03015, HEP85_31350, HEP85_33645.
- 2,5-Dichloro-4-oxohex-2-enedioate <=> 2,5-Dichloro-carboxymethylenebut-2-en-4-olide. 2,5-Dichloro-carboxymethylenebut-2-en-4-olide + H2O <=> 2,5-Dichloro-4-oxohex-2-enedioate (R06835, EC 3.1.1.45). Catalysed by carboxymethylenebutenolidase: HEP85_04065.
- L-Glutamate <=> L-Glutamine. L-Glutamine + H2O <=> L-Glutamate + Ammonia (R00256, EC 3.5.1.2, 6.3.5.5). Catalysed by glutaminase: HEP85_04770; carbamoyl-phosphate synthase large subunit: carB; carbamoyl-phosphate synthase small subunit: carA; phosphoribosylformylglycinamidine synthase subunit PurQ / glutaminase: purQ.
- L-Glutamate <=> D-Glutamate (R00260, EC 5.1.1.3). Catalysed by glutamate racemase: HEP85_05490.
- 2-Oxoglutarate <=> L-Glutamate. 2 L-Glutamate + NADP+ <=> L-Glutamine + 2-Oxoglutarate + NADPH + H+ (R00114, EC 1.4.1.13). Catalysed by glutamate synthase (NADPH) large chain: gltB; glutamate synthase (NADPH) small chain: HEP85_11005, HEP85_11385.
- L-Glutamate <=> (S)-1-Pyrroline-5-carboxylate. (S)-1-Pyrroline-5-carboxylate + NAD+ + 2 H2O <=> L-Glutamate + NADH + H+ (R00707, EC 1.2.1.88). Catalysed by 1-pyrroline-5-carboxylate dehydrogenase: pruA.
- 2-Oxoglutarate <=> L-Glutamate. L-Glutamate + NAD+ + H2O <=> 2-Oxoglutarate + Ammonia + NADH + H+ (R00243, EC 1.4.1.2, 1.4.1.3). Catalysed by glutamate dehydrogenase (NAD(P)+): HEP85_33450; glutamate dehydrogenase: HEP85_16575.
- Glycine + 2-Oxoglutarate <=> Glyoxylate + L-Glutamate. Glycine + H2O + Oxygen <=> Glyoxylate + Ammonia + Hydrogen peroxide (R00366, EC 1.4.3.3). Catalysed by D-amino-acid oxidase: HEP85_33270.
- Glyoxylate <=> 2-Hydroxy-3-oxopropanoate. 2 Glyoxylate <=> 2-Hydroxy-3-oxopropanoate + CO2 (R00013, EC 4.1.1.47). Catalysed by tartronate-semialdehyde synthase: gcl (HEP85_31045).
- (4R)-4-Hydroxy-2-oxoglutarate <=> L-erythro-4-Hydroxyglutamate. L-erythro-4-Hydroxyglutamate + 2-Oxoglutarate <=> (4R)-4-Hydroxy-2-oxoglutarate + L-Glutamate (R05052, EC 2.6.1.1). Catalysed by aspartate aminotransferase: HEP85_23800.
- L-erythro-4-Hydroxyglutamate <=> L-1-Pyrroline-3-hydroxy-5-carboxylate. L-1-Pyrroline-3-hydroxy-5-carboxylate + NAD+ + 2 H2O <=> L-erythro-4-Hydroxyglutamate + NADH + H+ (R04444, EC 1.2.1.88). Catalysed by 1-pyrroline-5-carboxylate dehydrogenase: pruA.
- L-erythro-4-Hydroxyglutamate <=> L-1-Pyrroline-3-hydroxy-5-carboxylate. L-1-Pyrroline-3-hydroxy-5-carboxylate + NADP+ + 2 H2O <=> L-erythro-4-Hydroxyglutamate + NADPH + H+ (R04445, EC 1.2.1.88). Catalysed by 1-pyrroline-5-carboxylate dehydrogenase: pruA.
- L-erythro-4-Hydroxyglutamate <=> L-4-Hydroxyglutamate semialdehyde. L-erythro-4-Hydroxyglutamate + NADH + H+ <=> L-4-Hydroxyglutamate semialdehyde + NAD+ + H2O (R05051, EC 1.2.1.88). Catalysed by 1-pyrroline-5-carboxylate dehydrogenase: pruA.
- Glyoxylate <=> Glycolate. Glycolate + Acceptor <=> Glyoxylate + Reduced acceptor (R00476, EC 1.1.99.14). Catalysed by glycolate dehydrogenase FAD-linked subunit: HEP85_16150.
- Hydroxypyruvate <=> 2-Hydroxy-3-oxopropanoate (R01394, EC 5.3.1.22). Catalysed by hydroxypyruvate isomerase: HEP85_31070.
- Glycine <=> L-2-Amino-3-oxobutanoic acid. Acetyl-CoA + Glycine <=> CoA + L-2-Amino-3-oxobutanoic acid (R00371, EC 2.3.1.29). Catalysed by glycine C-acetyltransferase: HEP85_33495.
- Glycine <=> L-Threonine. L-Threonine <=> Glycine + Acetaldehyde (R00751, EC 4.1.2.48). Catalysed by threonine aldolase: ltaE (HEP85_05410), HEP85_05850.
- L-Threonine <=> L-2-Amino-3-oxobutanoic acid. L-Threonine + NAD+ <=> L-2-Amino-3-oxobutanoic acid + NADH + H+ (R01465, EC 1.1.1.103). Catalysed by threonine 3-dehydrogenase: tdh (HEP85_33490).
- Ammonia <=> Carbamoyl phosphate. ATP + Ammonia + HCO3- <=> ADP + Carbamoyl phosphate + H2O (R00150, EC 2.7.2.2). Catalysed by carbamate kinase: HEP85_06110, HEP85_38015.
- alpha-Aminopropiononitrile <=> Alanine. alpha-Aminopropiononitrile + 2 H2O <=> Alanine + Ammonia (R03542, EC 3.5.5.1). Catalysed by nitrilase: HEP85_38770.
- gamma-Amino-gamma-cyanobutanoate <=> Glutamate. gamma-Amino-gamma-cyanobutanoate + 2 H2O <=> Glutamate + Ammonia (R01887, EC 3.5.5.1). Catalysed by nitrilase: HEP85_38770.
- (S)-Lactate <=> Acetate. (S)-Lactate + Oxygen <=> Acetate + CO2 + H2O (R00319, EC 1.13.12.4). Catalysed by lactate 2-monooxygenase: HEP85_01895, HEP85_35870.
- Acetate <=> Acetyl-CoA. ATP + Acetate + CoA <=> ADP + Acetyl-CoA + Orthophosphate (R00229, EC 6.2.1.13). Catalysed by acetate---CoA ligase (ADP-forming): HEP85_18200.
- Acetate <=> Acetyl adenylate. ATP + Acetate <=> Diphosphate + Acetyl adenylate (R00316, EC 6.2.1.1). Catalysed by acetyl-CoA synthetase: HEP85_31030.
- Acetyl adenylate <=> Acetyl-CoA. Acetyl adenylate + CoA <=> AMP + Acetyl-CoA (R00236, EC 6.2.1.1). Catalysed by acetyl-CoA synthetase: HEP85_31030.
- Acetaldehyde <=> Acetate. Acetaldehyde + NAD+ + H2O <=> Acetate + NADH + H+ (R00710, EC 1.2.1.3). Catalysed by aldehyde dehydrogenase (NAD+): HEP85_04080, HEP85_05085, HEP85_09400, HEP85_12905, HEP85_22635, HEP85_25100.
- Acetaldehyde <=> Acetate. Acetaldehyde + NADP+ + H2O <=> Acetate + NADPH + H+ (R00711, EC 1.2.1.-). Catalysed by aldehyde dehydrogenase: HEP85_06485.
- (R)-Lactate <=> Methylglyoxal. (R)-Lactate <=> Methylglyoxal + H2O (R09796, EC 4.2.1.130). Catalysed by D-lactate dehydratase / protein deglycase: hchA (HEP85_04950).
- Acetyl phosphate <=> Acetate. Acetyl phosphate + H2O <=> Acetate + Orthophosphate (R00317, EC 3.6.1.7). Catalysed by acylphosphatase: HEP85_28490.
- Pyruvate <=> (R)-Lactate. (R)-Lactate + Acceptor <=> Pyruvate + Reduced acceptor (R00297, EC 1.1.99.6). Catalysed by D-lactate dehydrogenase: HEP85_02240.
- Pyruvate <=> L-Cysteine. L-Cysteine + H2O <=> Hydrogen sulfide + Pyruvate + Ammonia (R00782, EC 4.4.1.1). Catalysed by cystathionine gamma-lyase: HEP85_20700.
- L-Cystine <=> Thiocysteine. L-Cystine + H2O <=> Pyruvate + Ammonia + Thiocysteine (R02408, EC 4.4.1.1). Catalysed by cystathionine gamma-lyase: HEP85_20700.
- L-Cysteate <=> 3-Sulfopyruvate. L-Cysteate + 2-Oxoglutarate <=> 3-Sulfopyruvate + L-Glutamate (R02433, EC 2.6.1.1). Catalysed by aspartate aminotransferase: HEP85_23800.
- D-Alanine <=> D-Alanyl-D-alanine. ATP + 2 D-Alanine <=> ADP + Orthophosphate + D-Alanyl-D-alanine (R01150, EC 6.3.2.4). Catalysed by D-alanine-D-alanine ligase: HEP85_28385.
- Pyruvate <=> Mercaptopyruvate. Mercaptopyruvate + Thioredoxin <=> Hydrogen sulfide + Pyruvate + Thioredoxin disulfide (R03105, EC 2.8.1.2). Catalysed by thiosulfate/3-mercaptopyruvate sulfurtransferase: HEP85_19230, HEP85_29750.
- D-Cysteine <=> Pyruvate. D-Cysteine + H2O <=> Hydrogen sulfide + Ammonia + Pyruvate (R01874, EC 4.4.1.15). Catalysed by D-cysteine desulfhydrase: HEP85_06670.
- Pyruvate <=> Acetate. Pyruvate + Ubiquinone + H2O <=> Acetate + Ubiquinol + CO2 (R03145, EC 1.2.5.1). Catalysed by pyruvate dehydrogenase (quinone): HEP85_02690, HEP85_30745.
- 3-Sulfinylpyruvate <=> 3-Sulfino-L-alanine. 3-Sulfino-L-alanine + 2-Oxoglutarate <=> 3-Sulfinylpyruvate + L-Glutamate (R02619, EC 2.6.1.1). Catalysed by aspartate aminotransferase: HEP85_23800.
- L-Cysteine + [Enzyme]-cysteine <=> [Enzyme]-S-sulfanylcysteine. [Enzyme]-cysteine + L-Cysteine <=> [Enzyme]-S-sulfanylcysteine + L-Alanine (R07460, EC 2.8.1.7). Catalysed by cysteine desulfurase: HEP85_02350, HEP85_12040, HEP85_27975.
- 3-Sulfino-L-alanine <=> Hypotaurine. 3-Sulfino-L-alanine <=> Hypotaurine + CO2 (R02466, EC 4.1.1.15). Catalysed by glutamate decarboxylase: HEP85_22645.
- Taurine <=> L-Cysteate. L-Cysteate <=> Taurine + CO2 (R01682, EC 4.1.1.15). Catalysed by glutamate decarboxylase: HEP85_22645.
- Taurine <=> Sulfoacetaldehyde. Taurine + 2-Oxoglutarate <=> Sulfoacetaldehyde + L-Glutamate (R01684, EC 2.6.1.55). Catalysed by taurine---2-oxoglutarate transaminase: HEP85_22180.
- Mercaptopyruvate <=> L-Cysteine. L-Cysteine + 2-Oxoglutarate <=> Mercaptopyruvate + Glutamate (R00896, EC 2.6.1.1). Catalysed by aspartate aminotransferase: HEP85_23800.
- Phosphoenolpyruvate <=> Pyruvate. Nucleoside triphosphate + Pyruvate <=> NDP + Phosphoenolpyruvate (R02320, EC 2.7.1.40). Catalysed by pyruvate kinase: pyk.
- Phosphoenolpyruvate <=> Enolpyruvoyl-2-diphospho-5'-guanosine. Phosphoenolpyruvate + GTP <=> Enolpyruvoyl-2-diphospho-5'-guanosine + Diphosphate (R12646, EC 2.7.7.105). Catalysed by 2-phospho-L-lactate/phosphoenolpyruvate guanylyltransferase: cofC.
- Enolpyruvoyl-2-diphospho-5'-guanosine <=> Dehydro coenzyme F420-0. Enolpyruvoyl-2-diphospho-5'-guanosine + 7,8-Didemethyl-8-hydroxy-5-deazariboflavin <=> GMP + Dehydro coenzyme F420-0 (R12648, EC 2.7.8.28). Catalysed by LPPG:FO 2-phospho-L-lactate transferase: cofD.
- Dehydro coenzyme F420-0 <=> Coenzyme F420-0. Coenzyme F420-0 + FMN <=> Dehydro coenzyme F420-0 + Reduced FMN (R12720, EC 1.3.8.17). Catalysed by dehydro coenzyme F420 reductase / coenzyme F420-0:L-glutamate ligase / coenzyme F420-1:gamma-L-glutamate ligase: HEP85_16775.
- Glycine <=> N,N-Dimethylglycine. 2 S-Adenosyl-L-methionine + Glycine <=> 2 S-Adenosyl-L-homocysteine + N,N-Dimethylglycine (R10060, EC 2.1.1.156). Catalysed by glycine/sarcosine N-methyltransferase: HEP85_17905.
- 2-Oxoglutarate <=> Succinyl-CoA. 2-Oxoglutarate + CoA + NAD+ <=> Succinyl-CoA + CO2 + NADH + H+ (R08549, EC 1.2.1.105). Catalysed by dihydrolipoyl dehydrogenase: lpdA; 2-oxoglutarate dehydrogenase E2 component (dihydrolipoamide succinyltransferase): HEP85_37095; multifunctional 2-oxoglutarate metabolism enzyme: HEP85_26910.
- D-Glutamate <=> D-Glutamine. D-Glutamine + H2O <=> D-Glutamate + Ammonia (R01579, EC 3.5.1.2). Catalysed by glutaminase: HEP85_04770; phosphoribosylformylglycinamidine synthase subunit PurQ / glutaminase: purQ.
- (3S)-Citramalyl-CoA <=> (S)-2-Methylmalate. Succinyl-CoA + (S)-2-Methylmalate <=> Succinate + (3S)-Citramalyl-CoA (R03154, EC 2.8.3.22). Catalysed by itaconate CoA-transferase: HEP85_32545.
- trans,trans-Farnesyl diphosphate <=> (1E,4S,5E,7R)-Germacra-1(10),5-dien-11-ol. trans,trans-Farnesyl diphosphate + H2O <=> (1E,4S,5E,7R)-Germacra-1(10),5-dien-11-ol + Diphosphate (R07647, EC 4.2.3.22). Catalysed by germacradienol/geosmin synthase: HEP85_30390.
- 2-Methylpropanoyl-CoA <=> 2-Methylprop-2-enoyl-CoA. 2-Methylpropanoyl-CoA + Acceptor <=> 2-Methylprop-2-enoyl-CoA + Reduced acceptor (R02661, EC 1.3.8.5, 1.3.8.7). Catalysed by acyl-CoA dehydrogenase: HEP85_09310, HEP85_30010; short-chain 2-methylacyl-CoA dehydrogenase: HEP85_15435.
- 2-Methylprop-2-enoyl-CoA <=> (S)-3-Hydroxyisobutyryl-CoA. 2-Methylprop-2-enoyl-CoA + H2O <=> (S)-3-Hydroxyisobutyryl-CoA (R04224, EC 4.2.1.17). Catalysed by enoyl-CoA hydratase: HEP85_27815; 3-hydroxyacyl-CoA dehydrogenase / enoyl-CoA hydratase / 3-hydroxybutyryl-CoA epimerase: HEP85_33230.
- (S)-3-Hydroxyisobutyrate <=> (S)-Methylmalonate semialdehyde. (S)-3-Hydroxyisobutyrate + NAD+ <=> (S)-Methylmalonate semialdehyde + NADH + H+ (R05066, EC 1.1.1.31). Catalysed by 3-hydroxyisobutyrate dehydrogenase: HEP85_01710, HEP85_03115, HEP85_38340.
- (S)-Methylmalonate semialdehyde <=> Propanoyl-CoA. (S)-Methylmalonate semialdehyde + CoA + NAD+ <=> Propanoyl-CoA + CO2 + NADH + H+ (R00935, EC 1.2.1.27). Catalysed by malonate-semialdehyde dehydrogenase (acetylating) / methylmalonate-semialdehyde dehydrogenase: HEP85_03570, mmsA.
- (S)-Methylmalonate semialdehyde <=> Methylmalonate. (S)-Methylmalonate semialdehyde + NAD+ + H2O <=> Methylmalonate + NADH + H+ (R03869, EC 1.2.1.3). Catalysed by aldehyde dehydrogenase (NAD+): HEP85_04080, HEP85_05085, HEP85_09400, HEP85_12905, HEP85_22635, HEP85_25100.
- (S)-Methylmalonate semialdehyde <=> L-3-Aminoisobutanoate. L-3-Aminoisobutanoate + 2-Oxoglutarate <=> (S)-Methylmalonate semialdehyde + L-Glutamate (R04188, EC 2.6.1.22). Catalysed by 4-aminobutyrate aminotransferase / (S)-3-amino-2-methylpropionate transaminase / 5-aminovalerate transaminase: gabT.
- 2-Methylpropanoyl-CoA <=> [Dihydrolipoyllysine-residue (2-methylpropanoyl)transferase] S-(2-methylpropanoyl)dihydrolipoyllysine. 2-Methylpropanoyl-CoA + Enzyme N6-(dihydrolipoyl)lysine <=> CoA + [Dihydrolipoyllysine-residue (2-methylpropanoyl)transferase] S-(2-methylpropanoyl)dihydrolipoyllysine (R02662, EC 2.3.1.168). Catalysed by 2-oxoisovalerate dehydrogenase E2 component (dihydrolipoyl transacylase): HEP85_21360, HEP85_21440.
- Phenylpyruvate <=> 2-Hydroxyphenylacetate. Phenylpyruvate + Oxygen <=> 2-Hydroxyphenylacetate + CO2 (R01372, EC 1.13.11.27). Catalysed by 4-hydroxyphenylpyruvate dioxygenase: hppD.
- 2-Phenylacetamide <=> Phenylacetic acid. 2-Phenylacetamide + H2O <=> Phenylacetic acid + Ammonia (R02540, EC 3.5.1.4). Catalysed by amidase: HEP85_33950, HEP85_34320.
- Benzene-1,2,4-triol <=> 2-Maleylacetate. Benzene-1,2,4-triol + Oxygen <=> 2-Maleylacetate (R03891, EC 1.13.11.37). Catalysed by hydroxyquinol 1,2-dioxygenase: HEP85_03010, HEP85_31355, HEP85_43340.
- Benzene-1,2,4-triol <=> 3-Hydroxy-cis,cis-muconate. Benzene-1,2,4-triol + Oxygen <=> 3-Hydroxy-cis,cis-muconate (R04061, EC 1.13.11.37). Catalysed by hydroxyquinol 1,2-dioxygenase: HEP85_03010, HEP85_31355, HEP85_43340.
- Maleylpyruvate <=> 3-Fumarylpyruvate (R03868, EC 5.2.1.4). Catalysed by maleylpyruvate isomerase: HEP85_10870.
- L-Phenylalanine <=> 2-Phenylacetamide. L-Phenylalanine + Oxygen <=> 2-Phenylacetamide + CO2 (R00698, EC 1.11.1.21). Catalysed by catalase-peroxidase: katG (HEP85_42820).
- L-Tyrosine + 3,4-Dihydroxy-L-phenylalanine <=> Dopaquinone. 3,4-Dihydroxy-L-phenylalanine + L-Tyrosine + Oxygen <=> Dopaquinone + 3,4-Dihydroxy-L-phenylalanine + H2O (R02078, EC 1.14.18.1). Catalysed by tyrosinase: HEP85_03855, HEP85_15025.
- Mandelonitrile <=> Prunasin. Prunasin + H2O <=> Mandelonitrile + D-Glucose (R02558, EC 3.2.1.21). Catalysed by beta-glucosidase: HEP85_13420, HEP85_28205; beta-glucosidase: HEP85_13915, HEP85_15550, HEP85_35525.
- Prunasin <=> Amygdalin. Prunasin + D-Glucose <=> Amygdalin + H2O (R02985, EC 3.2.1.21). Catalysed by beta-glucosidase: HEP85_13420, HEP85_28205; beta-glucosidase: HEP85_13915, HEP85_15550, HEP85_35525.
- Isoquercitrin <=> Rutin. Rutin + H2O <=> Isoquercitrin + beta-L-Rhamnose (R13063, EC 3.2.1.40). Catalysed by alpha-L-rhamnosidase: HEP85_02950, HEP85_03375, HEP85_36345.
- Quercetin <=> Isoquercitrin. Isoquercitrin + H2O <=> Quercetin + beta-D-Glucose (R13065, EC 3.2.1.21). Catalysed by beta-glucosidase: HEP85_13420, HEP85_28205; beta-glucosidase: HEP85_13915, HEP85_15550, HEP85_35525.
- 4-Coumaryl alcohol <=> p-Hydroxyphenyl lignin (R04007, EC 1.11.1.21). Catalysed by catalase-peroxidase: katG.
- Coniferyl alcohol <=> Guaiacyl lignin (R02596, EC 1.11.1.21). Catalysed by catalase-peroxidase: katG.
- Sinapyl alcohol <=> Syringyl lignin (R03919, EC 1.11.1.21). Catalysed by catalase-peroxidase: katG.
- Itaconate <=> Itaconyl-CoA. ATP + Itaconate + CoA <=> ADP + Orthophosphate + Itaconyl-CoA (R02404, EC 6.2.1.5). Catalysed by succinyl-CoA synthetase alpha subunit: sucD; succinyl-CoA synthetase beta subunit: sucC.
- Itaconate <=> Itaconyl-CoA. Succinyl-CoA + Itaconate <=> Succinate + Itaconyl-CoA (R02407, EC 2.8.3.-). Catalysed by itaconate CoA-transferase: HEP85_32545.
- 2-Deoxy-5-keto-D-gluconic acid 6-phosphate <=> 2-Deoxy-5-keto-D-gluconic acid. 2-Deoxy-5-keto-D-gluconic acid + ATP <=> 2-Deoxy-5-keto-D-gluconic acid 6-phosphate + ADP (R05661, EC 2.7.1.92). Catalysed by 5-dehydro-2-deoxygluconokinase: iolC (HEP85_15200).
- D-Fructose 6-phosphate <=> D-Fructose 1,6-bisphosphate. Diphosphate + D-Fructose 6-phosphate <=> Orthophosphate + D-Fructose 1,6-bisphosphate (R00764, EC 2.7.1.90). Catalysed by ATP-dependent phosphofructokinase / diphosphate-dependent phosphofructokinase: HEP85_06880, HEP85_11870, HEP85_27635.
- D-Ribulose 5-phosphate <=> D-Ribitol 5-phosphate. D-Ribitol 5-phosphate + NADP+ <=> D-Ribulose 5-phosphate + NADPH + H+ (R01525, EC 1.1.1.405). Catalysed by ribitol-5-phosphate 2-dehydrogenase (NADP+) / D-ribitol-5-phosphate cytidylyltransferase: HEP85_14250.
